One subsystem of AGORA2 Pseudomonas aeruginosa PABL056, a genome-scale metabolic model of Pseudomonas aeruginosa PABL056, version 2.01: 63 reactions and 75 genes.
Reactions are grouped by the subsystem they have in other AGORA2 strains.

1. Atrazine: acetone transferase
   2 Atrazine + O2 ⇌ 2 Acetone + 2 Deisopropylatrazine  (cytoplasm)
   Genes: WP_003083349.1 or WP_019485301.1

2. Deethylatrazine monooxygenase
   2 Deethylatrazine + O2 ⇌ 2 Acetone + 2 Deisopropyldeethylatrazine  (cytoplasm)
   Genes: WP_019485301.1 or WP_003083349.1

3. Deisopropylatrazine monooxygenase
   2 Deisopropylatrazine + O2 ⇌ 2 Acetaldehyde + 2 Deisopropyldeethylatrazine  (cytoplasm)
   Genes: WP_019485301.1 or WP_003083349.1

4. Atrazine: Deethylatrazine methyltransferase
   2 Atrazine + O2 ⇌ 2 Acetaldehyde + 2 Deethylatrazine  (cytoplasm)
   Genes: WP_003083349.1 or WP_019485301.1

5. alcophosphamide:NAD+ oxidoreductase
   Aldophosphamide + H+ + NADH ⇌ Alcophosphamide + NAD+  (cytoplasm)
   Genes: B476_RS0109235 or B476_RS0132470 or WP_003133856.1 or WP_009314468.1 or B476_RS0118065 or WP_003121899.1 or B476_RS0123975 or WP_019485216.1 or B476_RS0100930 or WP_019484370.1

6. benzene-1,4-dicarboxylate, NADH:oxygen oxidoreductase
   1,4-Benzenedicarboxylic acid + H+ + NADH + O2 → (3S,4R)-3,4-Dihydroxycyclohexa-1,5-diene-1,4-dicarboxylate + NAD+  (cytoplasm)
   Genes: WP_003110082.1

7. N(alpha)-Benzyloxycarbonyl-L-leucine urethanehydrolase
   N(alpha)-Benzyloxycarbonyl-L-leucine + H2O + H+ ⇌ Hydroxymethylbenzene|Phenylcarbinol|Phenylmethanol|Benzenemethanol|alpha-Hydroxytoluene|Benzyl alcohol + CO2 + L-leucine  (cytoplasm)
   Genes: B476_RS0129355 or WP_019486267.1

8. toluene, ferredoxin:oxygen oxidoreductase
   Hydroxymethylbenzene|Phenylcarbinol|Phenylmethanol|Benzenemethanol|alpha-Hydroxytoluene|Benzyl alcohol + Oxidized ferredoxin + H2O ⇌ Reduced ferredoxin + O2 + Toluene  (cytoplasm)
   Genes: WP_003083349.1 or WP_019485301.1

9. 2-carboxybenzaldehyde dehydrogenase
   H2O + NAD+ + o-Formylbenzoic acid ⇌ 2 H+ + NADH + Phthalate  (cytoplasm)
   Genes: B476_RS0121305 or WP_003111187.1 or B476_RS0117995

10. 2-Hydroxy-6-oxo-6-(2-carboxyphenyl)-hexa-2,4-dienoate hydrolase
   2-Hydroxy-6-oxo-6-(2-carboxyphenyl)-hexa-2,4-dienoate + H2O ⇌ H+ + 2-Oxopent-4-enoate + Phthalate  (cytoplasm)
   Genes: B476_RS0104770

11. 2-Hydroxy-6-oxo-(2-aminophenyl)-hexa-2,4-dienoate benzoylhydrolase
   2-Hydroxy-6-oxo-(2-aminophenyl)-hexa-2,4-dienoate + H2O ⇌ anthranilate + H+ + 2-Oxopent-4-enoate  (cytoplasm)
   Genes: B476_RS0104770

12. 2-Hydroxy-6-oxo-octa-2,4-dienoate acylhydrolase
   2-Hydroxy-6-oxo-octa-2,4-dienoate + H2O ⇌ H+ + 2-Oxopent-4-enoate + Propionate  (cytoplasm)
   Genes: B476_RS0104770

13. Cyclohexylamine:oxygen oxidoreductase (deaminating)
   Cyclohexylamine + H2O + O2 → Cyclohexanone + Hydrogen peroxide + Ammonium  (cytoplasm)
   Genes: WP_003110247.1 or B476_RS0130060

14. cyclohexane-1,2-dione acylhydrolase (decyclizing)
   6-Oxohexanoate + H+ ⇌ Cyclohexan-1,2-dione + H2O  (cytoplasm)
   Genes: WP_003111363.1 or B476_RS0124650 or B476_RS0129720

15. Acetyl-CoA:chloramphenicol O3-acetyltransferase
   Acetyl-CoA + Chloramphenicol ⇌ Chloramphenicol 3-acetate + CoA  (cytoplasm)
   Genes: B476_RS0133220 or WP_003084535.1

16. Cyanohydrin benzaldehyde-lyase
   Cyanohydrin ⇌ hydrogen cyanide + Ketone  (cytoplasm)
   Genes: WP_003091412.1

17. Cyclohexane Reductase (NADH)
   Cyclohexane + H+ + NADH + O2 → Cyclohexanol + H2O + NAD+  (cytoplasm)
   Genes: WP_003083349.1 or WP_019485301.1

18. cyclic-imide amidohydrolase (decyclicizing)
   H2O + 2,5-Pyrroledione ⇌ H+ + Maleamate  (cytoplasm)
   Genes: B476_RS0101145

19. cis-2-Chloro-4-carboxymethylenebut-2-en-1,4-olide cis-trans-isomerase
   cis-2-Chlorodienelactone ⇌ trans-2-Chlorodienelactone  (cytoplasm)
   Genes: B476_RS0124655 or B476_RS0113240 or WP_003128823.1

20. 4-chlorophenol,NADPH:oxygen oxidoreductase (6-hydroxylating)
   H+ + NADPH + O2 + Parachlorophenol → 4-Chlorocatechol + H2O + NADP+  (cytoplasm)
   Genes: B476_RS0110780 or B476_RS0134500

21. cis-3-Chloro-2-propene-1-ol:NAD+ oxidoreductase
   cis-3-Chloro-2-propene-1-ol + NAD+ ⇌ cis-3-Chloroallyl aldehyde + H+ + NADH  (cytoplasm)
   Genes: WP_003121899.1 or B476_RS0118065 or WP_009314468.1 or WP_003133856.1 or B476_RS0132470 or B476_RS0109235 or B476_RS0100930 or WP_019484370.1 or WP_019485216.1 or B476_RS0123975

22. citalopram aldehyde:oxygen oxidoreductase
   Citalopram aldehyde + H2O + O2 → Citalopram propionic acid + Hydrogen peroxide + H+  (cytoplasm)
   Genes: WP_019485825.1 or WP_019486275.1 or WP_019485485.1

23. Cephalosporin-C acetylhdrolase
   Cephalosporin C + H2O ⇌ Acetate + Deacetylcephalosporin C + H+  (cytoplasm)
   Genes: WP_019485839.1

24. Malonyl-CoA:3,4-dichloroaniline N-malonyltransferase
   3,4-Dichloroaniline + Malonyl-CoA ⇌ N-(3,4-Dichlorophenyl)-malonamate + CoA  (cytoplasm)
   Genes: B476_RS0117790

25. Dichloromethane chloride-lyase (chloride-hydrolysing)
   Dichloromethane + H2O ⇌ 2 Hydrochloric Acid + formaldehyde  (cytoplasm)
   Genes: WP_019485042.1 or WP_009314472.1 or B476_RS0121165 or WP_019485235.1 or B476_RS0132440 or B476_RS0113620 or B476_RS0110430

26. formaldehyde:NAD+ oxidoreductase (mycothiol-formylating)
   formaldehyde + Mycothiol + NAD+ ⇌ H+ + NADH + S-Formylmycothiol  (cytoplasm)
   Genes: B476_RS0121305 or WP_003111187.1 or B476_RS0117995

27. 2,4-dichlorophenol,NADPH:oxygen oxidoreductase(6-hydroxylating)
   2,4-Dichlorophenol + H+ + NADPH + O2 → 3,5-Dichlorocatechol + H2O + NADP+  (cytoplasm)
   Genes: B476_RS0134500 or B476_RS0110780

28. 2,4-dihydroxyacetophenone oxidoreductase (C-C-bond-cleaving)
   2,4-Dihydroxyacetophenone + O2 ⇌ 4-hydroxybenzoate + Formate + 2 H+  (cytoplasm)
   Genes: WP_003093399.1 or B476_RS0107100

29. 5,6-dihydro-5-fluorouracil amidohydrolase
   5,6-Dihydro-5-fluorouracil + H2O ⇌ alpha-Fluoro-beta-ureidopropionic acid + H+  (cytoplasm)
   Genes: B476_RS0113350 or B476_RS38205 or B476_RS0112495

30. 5-deoxy-5-fluorocytidine aminohydrolase
   5-Deoxy-5-fluorocytidine + H2O + H+ ⇌ 5-Deoxy-5-fluorouridine + Ammonium  (cytoplasm)
   Genes: B476_RS0105245

31. ATP:5-fluorodeoxyuridine 5-phosphotransferase
   5-Fluorodeoxyuridine + ATP ⇌ 5-Fluorodeoxyuridine monophosphate + ADP  (cytoplasm)
   Genes: WP_019485194.1

32. fluoroacetaldehyde:NAD+ oxidoreductase
   Fluoroacetaldehyde + H2O + NAD+ ⇌ Fluoroacetate + 2 H+ + NADH  (cytoplasm)
   Genes: WP_023094163.1

33. 5-fluorouridine monophosphate:diphosphate phospho-alpha-D-ribosyl-transferase
   5-Fluorouracil + H+ + 5-Phospho-alpha-D-ribose 1-diphosphate ⇌ 5-Fluorouridine monophosphate + Diphosphate  (cytoplasm)
   Genes: WP_031627667.1 or WP_003091383.1 or B476_RS0133765

34. ATP:guanidinoethyyl-methyl-phosphate phosphotransferase
   ATP + Guanidinoethyl methyl phosphate ⇌ ADP + H+ + N-Phosphoguanidinoethyl methyl phosphate  (cytoplasm)
   Genes: B476_RS0110275

35. Trichloroethanol:NAD+ Oxidoreductase, EC 1.1.1.1
   Chloral Hydrate + H+ + NADH → Trichloroethanol + H2O + NAD+  (cytoplasm)
   Genes: B476_RS0123975 or B476_RS0100930 or WP_019484370.1 or WP_019485216.1 or WP_009314468.1 or WP_003121899.1 or B476_RS0118065 or B476_RS0132470 or B476_RS0109235 or WP_003133856.1

36. 4-Hydroxymethylsalicylaldehyde: NAD+ Oxidoreductase
   2-Hydroxy-4-hydroxymethyl-benzaldehyde + H2O + NAD+ ⇌ 4-Hydroxymethylsalicylate + 2 H+ + NADH  (cytoplasm)
   Genes: WP_003111187.1 or B476_RS0117995 or B476_RS0121305

37. 1-Hydroxy-2-naphthaldehyde: NAD+ Oxidoreductase
   1-Hydroxy-2-naphthaldehyde + H2O + NAD+ ⇌ 1-Hydroxy-2-naphthoate + 2 H+ + NADH  (cytoplasm)
   Genes: B476_RS0117995 or WP_003111187.1 or B476_RS0121305

38. 2-hydroxy-6-oxocyclohexane-1-carbonyl-CoA hydrolase (decyclizing)
   6-Oxo-2-hydroxycyclohexane-1-carboxyl-CoA + H2O ⇌ 3-Hydroxypimelyl-CoA + H+  (cytoplasm)
   Genes: WP_019484567.1 or B476_RS0104200

39. 6-oxocyclohex-1-ene-1-carbonyl-CoA hydrolase (decyclizing)
   6-Ketoxycyclohex-1-ene-1-carboxyl-CoA + 2 H2O ⇌ 3-Hydroxypimelyl-CoA + H+  (cytoplasm)
   Genes: B476_RS0104770

40. 4-hydroxy-5-phenyltetrahydro-1,3-oxazin-2-one:NAD+ oxidoreductase
   4-Hydroxy-5-phenyltetrahydro-1,3-oxazin-2-one + NAD+ ⇌ 5-Phenyl-1,3-oxazinane-2,4-dione + H+ + NADH  (cytoplasm)
   Genes: WP_019485216.1 or B476_RS0100930 or WP_019484370.1 or B476_RS0123975 or WP_003133856.1 or B476_RS0109235 or B476_RS0132470 or B476_RS0118065 or WP_003121899.1 or WP_009314468.1

41. 3-Isopropylbut-3-enoyl-CoA thioesterase
   3-Isopropylbut-3-enoyl-CoA + H2O ⇌ 3-Isopropylbut-3-enoic acid + CoA + 2 H+  (cytoplasm)
   Genes: B476_RS0104200 or WP_019484567.1

42. Isopenicillin N epimerase
   Isopenicillin N ⇌ Penicillin N  (cytoplasm)
   Genes: WP_015503271.1

43. 4-Isopropenyl-2-oxy-cyclohexanecarboxyl-CoA Hydrolase
   4-Isopropenyl-2-ketocyclohexane-1-carboxyl-CoA + H2O ⇌ 3-Isopropenylpimelyl-CoA + H+  (cytoplasm)
   Genes: B476_RS0104770

44. 2-Ketocyclohexane-1-carboxyl-CoA Hydrolase
   2-Oxocyclohexane-1-carbonyl-CoA + H2O ⇌ 2 H+ + Pimeloyl-CoA  (cytoplasm)
   Genes: WP_019484567.1 or B476_RS0104200

45. ATP:5-methyldeoxycytidine-5-phosphate phosphotransferase
   ATP + Deoxy-5-methylcytidylate ⇌ 5-Methyldeoxycytidine diphosphate + ADP  (cytoplasm)
   Genes: WP_003092391.1

46. Methylenediurea aminohydrolase
   2 H2O + 2 H+ + Methylenediurea ⇌ CO2 + N-(Hydroxymethyl)urea + 2 Ammonium  (cytoplasm)
   Genes: WP_019485524.1 or B476_RS0117860

47. Methylenediurea aminohydrolase
   H2O + Methylenediurea ⇌ N-(Carboxyaminomethyl)urea + Ammonium  (cytoplasm)
   Genes: B476_RS0117860 or WP_019485524.1

48. 3-Methylsalicylaldehyde: NAD+ Oxidoreductase
   H2O + 2-Hydroxy-3-methylbenzaldehyde + NAD+ ⇌ 3-Methylsalicylate + 2 H+ + NADH  (cytoplasm)
   Genes: WP_003111187.1 or B476_RS0117995 or B476_RS0121305

49. narbomycin,reduced ferredoxin:oxygen oxidoreductase (pikromycin-forming)
   H+ + NADPH + Narbomycin + O2 → H2O + NADP+ + Pikromycin  (cytoplasm)
   Genes: WP_003084095.1 or WP_003137454.1

50. 1-Naphthaldehyde: NAD+ Oxidoreductase
   1-Naphthaldehyde + H2O + NAD+ ⇌ alpha-Naphthoic acid + 2 H+ + NADH  (cytoplasm)
   Genes: B476_RS0117995 or WP_003111187.1 or B476_RS0121305

51. 2-Naphthaldehyde: NAD+ Oxidoreductase
   2-Naphthaldehyde + H2O + NAD+ ⇌ beta-Naphthoic acid + 2 H+ + NADH  (cytoplasm)
   Genes: B476_RS0121305 or B476_RS0117995 or WP_003111187.1

52. NADH:4-nitroquinoline-N-oxide oxidoreductase
   4-Nitroquinoline 1-oxide + 2 H+ + 2 NADH ⇌ 4-Hydroxyaminoquinoline N-oxide + H2O + 2 NAD+  (cytoplasm)
   Genes: B476_RS0123220

53. NADPH:4-nitroquinoline-N-oxide oxidoreductase
   4-Nitroquinoline 1-oxide + 2 H+ + 2 NADPH ⇌ 4-Hydroxyaminoquinoline N-oxide + H2O + 2 NADP+  (cytoplasm)
   Genes: B476_RS0123220

54. 6-Oxo-2-hydroxy-7-(4-chlorophenyl)-3,8,8-trichloroocta-2E,4E,7E-trienoate hydrolase
   6-Oxo-2-hydroxy-7-(4-chlorophenyl)-3,8,8-trichloroocta-2E,4E,7E- trienoate + H2O ⇌ 2-(4-Chlorophenyl)-3,3-dichloropropenoate + H+ + 2-Hydroxy-3-chloropenta-2,4-dienoate  (cytoplasm)
   Genes: B476_RS0104770

55. Penicillin hydrolase
   H2O + Penicillin ⇌ H+ + Penicilloic acid  (cytoplasm)
   Genes: B476_RS0113350 or B476_RS38205 or B476_RS0112495

56. Pentanamide amidohydrolase
   H2O + Pentanamide ⇌ Valeric Acid + Ammonium  (cytoplasm)
   Genes: WP_003084819.1 or WP_019486065.1 or WP_019484654.1 or WP_019486064.1

57. Penicillin G Hydrolase
   H2O + Penicillin G → Benzylpenicilloic acid + H+  (cytoplasm)
   Genes: B476_RS0113350 or B476_RS38205 or B476_RS0112495

58. Paraoxon Hydrolase
   H2O + Paraoxon ⇌ 4-nitrophenolate + Diethylphosphoric acid + H+  (cytoplasm)
   Genes: B476_RS0100145 or WP_019484333.1

59. Parathion Hydrolase
   H2O + Parathion ⇌ 4-nitrophenolate + Diethylthiophosphoric acid + H+  (cytoplasm)
   Genes: B476_RS0100145 or WP_019484333.1

60. 2-phenyl-1,3-propanediol monocarbamate:NAD+ oxidoreductase
   2-Phenyl-1,3-propanediol monocarbamate + NAD+ ⇌ 3-Carbamoyl-2-phenylpropionaldehyde + H+ + NADH  (cytoplasm)
   Genes: B476_RS0123975 or WP_019484370.1 or B476_RS0100930 or WP_019485216.1 or B476_RS0132470 or B476_RS0109235 or WP_003133856.1 or WP_009314468.1 or WP_003121899.1 or B476_RS0118065

61. trans-3-Chloro-2-propene-1-ol:NAD+ oxidoreductase
   NAD+ + trans-3-Chloro-2-propene-1-ol ⇌ H+ + NADH + trans-3-Chloroallyl aldehyde  (cytoplasm)
   Genes: WP_009314468.1 or WP_003121899.1 or B476_RS0118065 or B476_RS0132470 or B476_RS0109235 or WP_003133856.1 or B476_RS0123975 or WP_019484370.1 or B476_RS0100930 or WP_019485216.1

62. 6-thioinosine 5-monophosphate:NAD+ oxidoreductase
   6-Thioinosine 5-monophosphate + H2O + NAD+ ⇌ 6-Thioxanthine 5-monophosphate + H+ + NADH  (cytoplasm)
   Genes: WP_003092702.1

63. ATP:viomycin O-phosphotransferase
   ATP + Viomycin ⇌ ADP + H+ + O-Phosphoviomycin  (cytoplasm)
   Genes: B476_RS0104325 or WP_003092226.1

Genes: WP_003083349.1, WP_019485301.1, B476_RS0109235, B476_RS0132470, WP_003133856.1, WP_009314468.1, B476_RS0118065, WP_003121899.1, B476_RS0123975, WP_019485216.1, B476_RS0100930, WP_019484370.1, WP_003110082.1, B476_RS0129355, WP_019486267.1, B476_RS0121305, WP_003111187.1, B476_RS0117995, WP_003110247.1, B476_RS0130060, WP_003111363.1, B476_RS0124650, B476_RS0129720, B476_RS0133220, WP_003084535.1, WP_003091412.1, B476_RS0101145, B476_RS0124655, B476_RS0113240, WP_003128823.1, B476_RS0110780, B476_RS0134500, WP_019485825.1, WP_019486275.1, WP_019485485.1, WP_019485839.1, B476_RS0117790, WP_019485042.1, WP_009314472.1, B476_RS0121165, WP_019485235.1, B476_RS0132440, B476_RS0113620, B476_RS0110430, WP_003093399.1, B476_RS0107100, B476_RS0113350, B476_RS38205, B476_RS0112495, B476_RS0105245, WP_019485194.1, WP_023094163.1, WP_031627667.1, WP_003091383.1, B476_RS0133765, B476_RS0110275, B476_RS0104770, WP_019484567.1, B476_RS0104200, WP_015503271.1, WP_003092391.1, WP_019485524.1, B476_RS0117860, WP_003084095.1, WP_003137454.1, B476_RS0123220, WP_003084819.1, WP_019486065.1, WP_019484654.1, WP_019486064.1, B476_RS0100145, WP_019484333.1, WP_003092702.1, B476_RS0104325, WP_003092226.1

Subsystem: Xenobiotics metabolism